A KEGG organism pathway
Organism: Rheinheimera sp. D18 (Prokaryotes > Bacteria > other Gammaproteobacteria > Rheinheimera)
The steps and any description are KEGG's general ones. This genome's genes are matched to them by orthology.

[Reaction sequence 1 (genes listed for only part of it)]
Step 1: Nitrate => Nitrite. Nitrite + Acceptor + H2O <=> Nitrate + Reduced acceptor (R00798, EC 1.7.99.-). Catalysed by nitrate reductase / nitrite oxidoreductase, alpha subunit: E0Z06_09185; nitrate reductase / nitrite oxidoreductase, beta subunit: narH (E0Z06_09190); nitrate reductase gamma subunit: narI (E0Z06_09200).
Step 2: Nitrite => Nitric oxide. Nitric oxide + H2O + Ferricytochrome c <=> Nitrite + Ferrocytochrome c + H+ (R00783, EC 1.7.2.1). Catalysed by nitrite reductase (NO-forming): E0Z06_09265. Alternatively: Nitric oxide + H2O + Oxidized azurin <=> Nitrite + Reduced azurin + H+ (R00785, EC 1.7.2.1). Catalysed by nitrite reductase (NO-forming): E0Z06_09265.
Step 3: Nitric oxide => Nitrous oxide. 2 Nitric oxide + 2 Ferrocytochrome c + 2 H+ <=> Nitrous oxide + 2 Ferricytochrome c + H2O (R00294, EC 1.7.2.5). Catalysed by nitric oxide reductase subunit B: E0Z06_09255.
Step 4: Nitrous oxide => Nitrogen. Reaction R02804. No gene is listed for this step.

[Further reactions]
- Nitrate => Nitrite. Nitrate + Hydroquinone <=> Nitrite + Quinone + H2O (R09497, EC 1.7.5.1). Catalysed by nitrate reductase / nitrite oxidoreductase, alpha subunit: E0Z06_09185; nitrate reductase / nitrite oxidoreductase, beta subunit: narH; nitrate reductase gamma subunit: narI.

Name of this pathway: Nitrogen cycle - Rheinheimera sp. D18
KEGG pathway rhh01310
Class: Pathway map
